diacylglycerol biosynthesis (PUFA enrichment in oilseed) in an organism or community that the file does not name
Subsystem of filtered-Reactions.tbl (DriesClose/Validation-PaRMMoSaHN), a genome-scale metabolic model of an organism or community that the file does not name. It holds 4 reactions and 1 gene.

reaction | equation | compartment | EC | gene rule | PMID
rxn05971_c0: CDP-choline:1,2-diacyl-sn-glycerol cholinephosphotransferase | CDPcholine + 1,2-Diacyl-sn-glycerol -> H+ + CMP + Lecithin | cytosol | 2.7.8.2, 2.7.8.16 | KDHFCO_10255 | -
rxn06652_c0: CDP-choline:1-alkyl-2-acetylglycerol cholinephosphotransferase | CDPcholine + 1-Alkyl-2-acetyl-sn-glycerol <-> H+ + CMP + 2-Acetyl-1-alkyl-sn-glycero-3-phosphocholine | cytosol | 2.7.8.2, 2.7.8.16 | KDHFCO_10255 | -
rxn06812_c0: CMP-N-trimethyl-2-aminoethylphosphonate:1,2-diacylglycerol cholinephosphotransferase | 1,2-Diacyl-sn-glycerol + CMP-2-trimethylaminoethylphosphonate <-> H+ + CMP + Diacylglyceryl-2-trimethylaminoethylphosphonate | cytosol | 2.7.8.2, 2.7.8.16 | KDHFCO_10255 | -
rxn07266_c0: rxn07266 | CDPcholine + 1-Alkyl-2-acylglycerol <-> H+ + CMP + 1-Radyl-2-acyl-sn-glycero-3-phosphocholine | cytosol | 2.7.8.2, 2.7.8.16 | KDHFCO_10255 | -